One subsystem of KBase model GCF_000014805.1, a genome-scale metabolic model of Aeromonas hydrophila subsp. hydrophila ATCC 7966: 5 reactions and 9 genes.
The model file names no subsystems; reactions are grouped by the subsystem or pathway that their identifiers have in BiGG, VMH, KEGG or MetaCyc, so a group may be only a fragment of its pathway.

1. acetaldehyde:NAD+ oxidoreductase (CoA-acetylating), EC 1.2.1.10
   NAD + CoA + Acetaldehyde <=> NADH + Acetyl-CoA + H+  (cytosol)
   Genes: adhE [AHA_2616] and AHA_RS06710 [AHA_1333]

2. L-Phenylalanine,tetrahydrobiopterin:oxygen oxidoreductase (4-hydroxylating), EC 1.14.16.1
   O2 + L-Phenylalanine + Tetrahydrobiopterin => H2O + L-Tyrosine + Dihydrobiopterin  (cytosol)
   Genes: phhA [AHA_1883]

3. (S)-3-hydroxyacyl-CoA:NAD+ oxidoreductase, EC 1.1.1.157, 1.1.1.35
   NAD + 4 H+ + (3S)-3-Hydroxyadipyl-CoA <=> NADH + 3-Oxoadipyl-CoA  (cytosol)
   Genes: fadJ [AHA_2154] and fadB [AHA_0139]

4. L-Phenylalanine:2-oxoglutarate aminotransferase, EC 2.6.1.1, 2.6.1.5, 2.6.1.57
   2-Oxoglutarate + L-Phenylalanine <=> L-Glutamate + Phenylpyruvate  (cytosol)
   Genes: (AHA_RS03140 [AHA_0624] and AHA_RS14070 [AHA_2783]) or hisC [AHA_2194]

5. Phenylpyruvate:oxygen oxidoreductase (hydroxylating,decarboxylating), EC 1.13.11.27
   O2 + Phenylpyruvate => CO2 + 2-Hydroxyphenylacetate  (cytosol)
   Genes: hppD [AHA_2663]

Subsystem: Phenylalanine metabolism